One subsystem of AGORA 1.03 Methanobrevibacter smithii ATCC 35061, a genome-scale metabolic model of Methanobrevibacter smithii ATCC 35061: 7 reactions and 5 genes.

reaction | equation | compartment | EC | gene rule | PMID
L,L-diaminopimelate aminotransferase | LL-2,6-Diaminoheptanedioate + 2-Oxoglutarate <=> L-glutamate(1-) + H2O + H+ + 2,3,4,5-Tetrahydrodipicolinate | cytosol | - | 420247.6.peg.1426 | -
6-Amino-2-oxohexanoate cyclation | 6-amino-2-oxohexanoic acid <=> 1-piperideine-2-carboxylate + H2O | cytosol | - | none (spontaneous) | -
diaminopimelate epimerase | LL-2,6-Diaminoheptanedioate <=> meso-2,6-Diaminoheptanedioate | cytosol | 5.1.1.7 | 420247.6.peg.1345 | -
diaminopimelate decarboxylase | meso-2,6-Diaminoheptanedioate + H+ => CO2 + L-lysinium(1+) | cytosol | 4.1.1.20 | 420247.6.peg.1344 | -
dihydrodipicolinate synthase | L-Aspartate 4-semialdehyde + pyruvate => 2,3-Dihydrodipicolinate + 2 H2O + H+ | cytosol | - | 420247.6.peg.810 | -
dihydrodipicolinate reductase (NADPH) | 2,3-Dihydrodipicolinate + H+ + NADPH => NADP+ + 2,3,4,5-Tetrahydrodipicolinate | cytosol | 1.3.1.26 | 420247.6.peg.809 | -
L-2-Amino-6-oxopimelate conversion to 2,3,4,5-Tetrahydrodipicolinate (spontaneous) | L-2-Amino-6-oxopimelate => H2O + H+ + 2,3,4,5-Tetrahydrodipicolinate | cytosol | - | none (spontaneous) | -

Subsystem: Lysine metabolism